One subsystem of filtered-Reactions.tbl (DriesClose/Validation-PaRMMoSaHN), a genome-scale metabolic model of an organism or community that the file does not name: 3 reactions and 1 gene.

1. S-Adenosyl-L-methionine:caffeoyl-CoA 3-O-methyltransferase, EC 2.1.1.104
   S-Adenosyl-L-methionine + Caffeoyl-CoA <=> H+ + S-Adenosyl-homocysteine + Feruloyl-CoA  (cytosol)
   Genes: KDHFCO_09870
   KEGG R01942; MetaNetX MNXR107243

2. S-adenosyl-L-methionine:caffeoyl-CoA 3-O-methyltransferase, EC 2.1.1.104
   S-Adenosyl-L-methionine + 5-Hydroxyferuloyl-CoA <=> 2 H+ + S-Adenosyl-homocysteine + Sinapoyl-CoA  (cytosol)
   Genes: KDHFCO_09870
   KEGG R06578; MetaNetX MNXR110365

3. Ferulate:CoA ligase (AMP-forming), EC 6.2.1.34
   ATP + CoA + Ferulate => PPi + H+ + AMP + Feruloyl-CoA  (cytosol)
   KEGG R02194; MetaNetX MNXR99582

Subsystem: chlorogenic acid biosynthesis I